L-aspartate degradation II (aerobic) in an organism or community that the file does not name
Subsystem of bin_145 (David-Lee86/min-com-choc), a genome-scale metabolic model of an organism or community that the file does not name. It holds 3 reactions and 3 genes.

1. L-Glutamate:ammonia ligase (ADP-forming) (GLUTAMINESYN-RXN)
   ammonium + L-glutamate + ATP -> H+ + L-glutamine + ADP + phosphate  (cytosol)
   Genes: bin_145_contig24_134671_136080_+

2. L-Aspartate ammonia-lyase (ASPARTASE-RXN)
   L-aspartate <-> ammonium + fumarate  (cytosol)
   Genes: (bin_145_contig7_103231_103854_-) or (bin_145_contig25_287519_288250_+)

3. L-aspartate:fumarate antiport (TRANS-RXN-379)
   L-aspartate [extracellular] + fumarate [cytosol] <-> L-aspartate [cytosol] + fumarate [extracellular]